One subsystem of Result_A_niger_iMA871 (ankueken/SCC), a genome-scale metabolic model of an organism or community that the file does not name: 4 reactions and 1 gene.

reaction | equation | compartment | EC | gene rule | PMID
Acetyl-CoA carboxylase (ACC) / biotin carboxylase | Acetoacetate + Coenzyme A + ATP -> Acetoacetyl-CoA + Orthophosphate + ADP | several | - | - | -
Acetyl-CoA carboxylase (ACC) / biotin carboxylase | Acetoacetyl-CoA + Orthophosphate + ADP -> Acetoacetate + Coenzyme A + ATP | several | - | - | -
Acetyl-CoA C-acetyltransferase, acetoacetyl-CoA thiolase | Acetoacetyl-CoA + Coenzyme A -> 2 Acetyl-CoA | several | - | g214441 | -
Acetyl-CoA C-acetyltransferase, acetoacetyl-CoA thiolase | 2 Acetyl-CoA -> Acetoacetyl-CoA + Coenzyme A | several | - | g214441 | -

Subsystem: Fatty acids conversions